Terpenoid backbone biosynthesis in Bifidobacterium breve UCC2003 (NCIMB8807)
Subsystem of AGORA 1.03 Bifidobacterium breve UCC2003 (NCIMB8807), a genome-scale metabolic model of Bifidobacterium breve UCC2003 (NCIMB8807). It holds 13 reactions and 7 genes.

1. 1-deoxy-D-xylulose 5-phosphate synthase, EC 2.2.1.7
   Glyceraldehyde 3-phosphate + H+ + pyruvate => CO2 + 1-deoxy-D-xylulose 5-phosphate  (cytosol)
   Genes: 326426.7.peg.628

2. 1-deoxy-D-xylulose reductoisomerase, reversible
   1-deoxy-D-xylulose 5-phosphate + H+ + NADPH <=> 2-C-methyl-D-erythritol 4-phosphate + NADP+  (cytosol)
   Genes: 326426.7.peg.728

3. 2-C-methyl-D-erythritol 4-phosphate cytidylyltransferase, EC 2.7.7.60
   2-C-methyl-D-erythritol 4-phosphate + CTP + H+ => 4-(cytidine 5-diphospho)-2-C-methyl-D-erythritol + Diphosphate  (cytosol)
   Genes: 326426.7.peg.1842

4. 4-(cytidine 5-diphospho)-2-C-methyl-D-erythritol kinase, EC 2.7.1.148
   4-(cytidine 5-diphospho)-2-C-methyl-D-erythritol + ATP => 2-phospho-4-(cytidine 5-diphospho)-2-C-methyl-D-erythritol + ADP + H+  (cytosol)
   Genes: 326426.7.peg.2072

5. 2-C-methyl-D-erythritol 2,4-cyclodiphosphate synthase, EC 4.6.1.12
   2-phospho-4-(cytidine 5-diphospho)-2-C-methyl-D-erythritol => 2-C-methyl-D-erythritol 2,4-cyclodiphosphate + CMP  (cytosol)
   Genes: 326426.7.peg.829

6. 2C-methyl-D-erythritol 2,4 cyclodiphosphate dehydratase
   2-C-methyl-D-erythritol 2,4-cyclodiphosphate + NADH => 1-hydroxy-2-methyl-2-(E)-butenyl 4-diphosphate + H2O + NAD+  (cytosol)
   Genes: 326426.7.peg.729

7. 1-hydroxy-2-methyl-2-(E)-butenyl 4-diphosphate reductase (dmpp), EC 1.17.1.2
   1-hydroxy-2-methyl-2-(E)-butenyl 4-diphosphate + H+ + NADH => Dimethylallyl diphosphate + H2O + NAD+  (cytosol)
   Genes: 326426.7.peg.1345

8. 4-hydroxy-3-methylbut-2-enyl diphosphate reductase (NADP), reversible
   1-hydroxy-2-methyl-2-(E)-butenyl 4-diphosphate + H+ + NADPH <=> Dimethylallyl diphosphate + H2O + NADP+  (cytosol)
   Genes: 326426.7.peg.1345

9. 1-hydroxy-2-methyl-2-(E)-butenyl 4-diphosphate reductase (ipdp), EC 1.17.1.2
   1-hydroxy-2-methyl-2-(E)-butenyl 4-diphosphate + H+ + NADH => H2O + Isopentenyl diphosphate + NAD+  (cytosol)
   Genes: 326426.7.peg.1345

10. all-trans-Heptaprenyltransferase
   all-trans-Heptaprenyl diphosphate + Isopentenyl diphosphate => all-trans-Octaprenyl diphosphate + Diphosphate  (cytosol)

11. trans-hexaprenyltranstransferase, EC 2.5.1.-
   all-trans-Hexaprenyl diphosphate + Isopentenyl diphosphate => all-trans-Heptaprenyl diphosphate + Diphosphate  (cytosol)

12. Hexaprenyl-pyrophosphate-synthase
   Farnesyl diphosphate + 3 Isopentenyl diphosphate => all-trans-Hexaprenyl diphosphate + 3 Diphosphate  (cytosol)

13. isopentenyl-diphosphateNAD(P)+ oxidoreductase
   1-hydroxy-2-methyl-2-(E)-butenyl 4-diphosphate + H+ + NADPH => H2O + Isopentenyl diphosphate + NADP+  (cytosol)
   Genes: 326426.7.peg.1345

Genes: 326426.7.peg.2072, 326426.7.peg.1345, 326426.7.peg.728, 326426.7.peg.628, 326426.7.peg.729, 326426.7.peg.829, 326426.7.peg.1842